Peptide metabolism in Clostridium bolteae 90A5
Subsystem of AGORA2 Clostridium bolteae 90A5, a genome-scale metabolic model of Clostridium bolteae 90A5, version 2.01. It holds 19 reactions and 6 genes.

reaction | equation | compartment | EC | gene rule | PMID
alpha-amino acid:NAD+ oxidoreductase (deaminating) | alpha-Amino acid + H2O + NAD+ <=> 2-Oxocarboxylate + NADH + Ammonium | cytosol | - | WP_002564822.1 | -
Hydrolysis of L-alanyl-L-aspartate | L-alanyl-L-aspartate + H2O <=> L-alanine + L-aspartate | cytosol | 3.4.11.23 | HMPREF1095_RS25860 or (HMPREF1095_RS03020 or HMPREF1095_RS18355 or HMPREF1095_RS18490) or HMPREF1095_RS06605 | -
Hydrolysis of L-alanyl-L-glutamine | L-alanyl-L-glutamine + H2O <=> L-alanine + L-glutamine | cytosol | 3.4.11.23 | HMPREF1095_RS25860 or (HMPREF1095_RS03020 or HMPREF1095_RS18490 or HMPREF1095_RS18355) or HMPREF1095_RS06605 | -
Hydrolysis of L-alanyl-L-glutamate | L-alanyl-L-glutamate + H2O <=> L-alanine + L-glutamate | cytosol | 3.4.11.23 | HMPREF1095_RS25860 or (HMPREF1095_RS03020 or HMPREF1095_RS18490 or HMPREF1095_RS18355) or HMPREF1095_RS06605 | -
Hydrolysis of L-alanylglycine | L-alanylglycine + H2O <=> L-alanine + Glycine | cytosol | 3.4.11.23 | HMPREF1095_RS25860 or (HMPREF1095_RS18355 or HMPREF1095_RS18490 or HMPREF1095_RS03020) or HMPREF1095_RS06605 | -
Hydrolysis of L-alanyl-L-histidine | L-alanyl-L-histidine + H2O <=> L-alanine + L-histidine | cytosol | 3.4.11.23 | HMPREF1095_RS25860 or (HMPREF1095_RS03020 or HMPREF1095_RS18490 or HMPREF1095_RS18355) or HMPREF1095_RS06605 | -
Hydrolysis of L-alanyl-L-leucine | L-alanyl-L-leucine + H2O <=> L-alanine + L-leucine | cytosol | 3.4.11.23 | HMPREF1095_RS25860 or (HMPREF1095_RS03020 or HMPREF1095_RS18490 or HMPREF1095_RS18355) or HMPREF1095_RS06605 | -
Hydrolysis of L-alanyl-L-threonine | L-alanyl-L-threonine + H2O <=> L-alanine + L-threonine | cytosol | 3.4.11.23 | HMPREF1095_RS25860 or (HMPREF1095_RS03020 or HMPREF1095_RS18490 or HMPREF1095_RS18355) or HMPREF1095_RS06605 | -
Hydrolysis of L-methionyl-L-alanine | H2O + L-methionyl-L-alanine <=> L-alanine + L-methionine | cytosol | 3.4.11.23 | HMPREF1095_RS25860 or (HMPREF1095_RS03020 or HMPREF1095_RS18490 or HMPREF1095_RS18355) or HMPREF1095_RS06605 | -
Hydrolysis of Glycyl-L-methionine | Glycyl-L-methionine + H2O <=> Glycine + L-methionine | cytosol | 3.4.11.23 | HMPREF1095_RS25860 or (HMPREF1095_RS18355 or HMPREF1095_RS18490 or HMPREF1095_RS03020) or HMPREF1095_RS06605 | -
Hydrolysis of Glycyl-L-asparagine | Glycyl-L-asparagine + H2O <=> L-asparagine + Glycine | cytosol | 3.4.11.23 | HMPREF1095_RS25860 or (HMPREF1095_RS18490 or HMPREF1095_RS18355 or HMPREF1095_RS03020) or HMPREF1095_RS06605 | -
Hydrolysis of Glycyl-L-aspartate | Glycyl-L-aspartate + H2O <=> L-aspartate + Glycine | cytosol | 3.4.11.23 | HMPREF1095_RS25860 or (HMPREF1095_RS03020 or HMPREF1095_RS18355 or HMPREF1095_RS18490) or HMPREF1095_RS06605 | -
Hydrolysis of Glycyl-L-glutamine | Glycyl-L-glutamine + H2O <=> L-glutamine + Glycine | cytosol | 3.4.11.23 | HMPREF1095_RS25860 or (HMPREF1095_RS03020 or HMPREF1095_RS18355 or HMPREF1095_RS18490) or HMPREF1095_RS06605 | -
Hydrolysis of Glycyl-L-glutamate | Glycyl-L-glutamate + H2O <=> L-glutamate + Glycine | cytosol | 3.4.11.23 | HMPREF1095_RS25860 or (HMPREF1095_RS03020 or HMPREF1095_RS18490 or HMPREF1095_RS18355) or HMPREF1095_RS06605 | -
Hydrolysis of Glycylleucine | Glycylleucine + H2O <=> Glycine + L-leucine | cytosol | 3.4.11.2 | HMPREF1095_RS25860 or (HMPREF1095_RS18490 or HMPREF1095_RS18355 or HMPREF1095_RS03020) or HMPREF1095_RS06605 | -
Hydrolysis of Glycylphenylalanine | Glycylphenylalanine + H2O <=> Glycine + L-phenylalanine | cytosol | 3.4.11.2 | HMPREF1095_RS25860 or (HMPREF1095_RS03020 or HMPREF1095_RS18355 or HMPREF1095_RS18490) or HMPREF1095_RS06605 | -
Hydrolysis of Prolylglycine | Glycylproline + H2O <=> Glycine + L-proline | cytosol | 3.4.13.18 | HMPREF1095_RS25860 or (HMPREF1095_RS18490 or HMPREF1095_RS18355 or HMPREF1095_RS03020) or HMPREF1095_RS06605 | -
Hydrolysis of Glycyl-L-tyrosine | Glycyl-L-tyrosine + H2O <=> Glycine + L-tyrosine | cytosol | 3.4.11.23 | HMPREF1095_RS25860 or (HMPREF1095_RS03020 or HMPREF1095_RS18490 or HMPREF1095_RS18355) or HMPREF1095_RS06605 | -
Gly-Cys aminopeptidase | Gly-Cys + H2O => L-cysteine + Glycine | cytosol | - | HMPREF1095_RS25860 or (HMPREF1095_RS03020 or HMPREF1095_RS18355 or HMPREF1095_RS18490) or HMPREF1095_RS06605 | -

Genes: WP_002564822.1, HMPREF1095_RS25860, HMPREF1095_RS03020, HMPREF1095_RS18355, HMPREF1095_RS18490, HMPREF1095_RS06605